Path2Models BMID000000141572: Amino sugar and nucleotide sugar metabolism
Organism: Parvularcula bermudensis (strain ATCC BAA-594 / HTCC2503 / KCTC 12087)
26 reactions and 36 genes.
The model assigns no subsystems; reactions are grouped by the KEGG pathway of their KEGG reaction, so a group may be only a fragment of its pathway. Arrows are two-way because the pipeline did not curate directions.

1. D-mannose 6-phosphate 1,6-phosphomutase (MNXR4351_i), EC 5.4.2.8
   alpha-D-mannose 1-phosphate(2-) <=> D-mannopyranose 6-phosphate(2-)  (intracellular)
   Genes: PB2503_01217 or MetaCyc_GI0G_147_MONOMER or MetaCyc_GI0G_1570_MONOMER

2. Protein-N(pai)-phosphohistidine:sugar N(pai)-phosphotransferase (MNXR15097_i), EC 2.7.1.69
   2 H(+) + D-mannopyranose 6-phosphate(2-) + Protein histidine <=> D-mannopyranose + Protein N(pi)-phospho-L-histidine  (intracellular)
   Genes: PB2503_03997

3. ATP:D-mannose 6-phosphotransferase (MNXR2949_i), EC 2.7.1.1, 2.7.1.7
   H(+) + D-mannopyranose 6-phosphate(2-) + ADP <=> D-mannopyranose + ATP  (intracellular)
   Genes: PB2503_03997

4. D-mannose-6-phosphate aldose-ketose-isomerase (MNXR35641_i), EC 5.3.1.8
   beta-D-fructofuranose 6-phosphate(2-) <=> D-mannopyranose 6-phosphate(2-)  (intracellular)
   Genes: MetaCyc_GI0G_1345_MONOMER

5. GDP-L-fucose:NADP+ 4-oxidoreductase (3,5-epimerizing) (MNXR2597_i), EC 1.1.1.271
   H(+) + GDP-4-dehydro-6-deoxy-alpha-D-mannose(2-) + NADPH <=> GDP-beta-L-fucose(2-) + NADP(+)  (intracellular)
   Genes: PB2503_07419 or MetaCyc_GI0G_1386_MONOMER

6. UDP-N-acetylmuramate:NADP+ oxidoreductase (MNXR55988_i), EC 1.1.1.158
   H(+) + UDP-N-acetyl-3-O-(1-carboxylatovinyl)-alpha-D-glucosamine + NADPH <=> NADP(+) + UDP-N-acetyl-alpha-D-muramate  (intracellular)
   Genes: PB2503_09734 or MetaCyc_GI0G_1850_MONOMER

7. UDP-N-acetylmuramate:NADP+ oxidoreductase (MNXR56251_i), EC 1.1.1.158
   H(+) + NADH(2-) + UDP-N-acetyl-3-O-(1-carboxylatovinyl)-alpha-D-glucosamine <=> UDP-N-acetyl-alpha-D-muramate + NAD(+)  (intracellular)
   Genes: PB2503_09734

8. UDP-glucose:NAD+ 6-oxidoreductase (MNXR24865_i), EC 1.1.1.22
   H2O + UDP-D-glucose(2-) + 2 NAD(+) <=> 3 H(+) + 2 NADH(2-) + UDP-alpha-D-glucuronate(3-)  (intracellular)
   Genes: PB2503_09164 or MetaCyc_GI0G_1735_MONOMER

9. UDP-glucuronate 4-epimerase (MNXR5459_i), EC 5.1.3.6
   UDP-alpha-D-galacturonate <=> UDP-alpha-D-glucuronate(3-)  (intracellular)
   Genes: PB2503_07222

10. GDP-mannose 4,6-hydro-lyase (GDP-4-dehydro-6-deoxy-D-mannose-forming) (MNXR2783_i), EC 4.2.1.47
   H2O + GDP-4-dehydro-6-deoxy-alpha-D-mannose(2-) <=> GDP-alpha-D-mannose  (intracellular)
   Genes: PB2503_07414 or MetaCyc_GI0G_1385_MONOMER

11. GTP:alpha-D-mannose-1-phosphate guanylyltransferase (MNXR3412_i), EC 2.7.7.13
   H(+) + GTP + alpha-D-mannose 1-phosphate(2-) <=> diphosphate(3-) + GDP-alpha-D-mannose  (intracellular)
   Genes: MetaCyc_GI0G_1345_MONOMER

12. UTP:alpha-D-glucose-1-phosphate uridylyltransferase (MNXR37123_i), EC 2.7.7.9
   H(+) + diphosphate(3-) + UDP-D-glucose(2-) <=> H(+) + UTP (3-) + alpha-D-glucose 1-phosphate(2-)  (intracellular)
   Genes: PB2503_01797 or MetaCyc_GI0G_267_MONOMER

13. alpha-D-Glucose 1-phosphate 1,6-phosphomutase (MNXR34277_i), EC 5.4.2.10, 5.4.2.2, 5.4.2.5, 5.4.2.6, 5.4.2.8
   alpha-D-glucose 6-phosphate(2-) <=> alpha-D-glucose 1-phosphate(2-)  (intracellular)
   Genes: PB2503_01217 or MetaCyc_GI0G_147_MONOMER or MetaCyc_GI0G_1570_MONOMER

14. UDP-glucose:alpha-D-galactose-1-phosphate uridylyltransferase (MNXR56013_i), EC 2.7.7.12
   alpha-D-galactose 1-phosphate(2-) + UDP-D-glucose(2-) <=> alpha-D-glucose 1-phosphate(2-) + UDP-alpha-D-galactose  (intracellular)

15. UDP-glucose 4-epimerase (MNXR55998_i), EC 5.1.3.2
   UDP-D-glucose(2-) <=> UDP-alpha-D-galactose  (intracellular)
   Genes: PB2503_06207 or PB2503_07192 or MetaCyc_GI0G_1347_MONOMER or MetaCyc_GI0G_1454_MONOMER

16. UTP:N-acetyl-alpha-D-glucosamine-1-phosphate uridylyltransferase (MNXR5200_i), EC 2.7.7.23
   H(+) + diphosphate(3-) + UDP-N-acetyl-alpha-D-glucosamine(2-) <=> H(+) + UTP (3-) + N-acetyl-alpha-D-glucosamine 1-phosphate(2-)  (intracellular)
   Genes: PB2503_10419 or MetaCyc_GI0G_1988_MONOMER

17. Acetyl-CoA:D-glucosamine-1-phosphate N-acetyltransferase (MNXR2417_i), EC 2.3.1.157
   H(+) + CoA + N-acetyl-alpha-D-glucosamine 1-phosphate(2-) <=> acetyl-CoA(4-) + alpha-D-glucosamine 1-phosphate(1-)  (intracellular)
   Genes: PB2503_10419 or MetaCyc_GI0G_1988_MONOMER

18. D-Glucosamine 1-phosphate 1,6-phosphomutase (MNXR4183_i), EC 5.4.2.10, 5.4.2.2
   alpha-D-glucosamine 1-phosphate(1-) <=> 2-ammonio-2-deoxy-D-glucopyranose 6-phosphate(1-)  (intracellular)
   Genes: PB2503_08339 or MetaCyc_GI0G_1570_MONOMER

19. L-glutamine:D-fructose-6-phosphate isomerase (deaminating) (MNXR37162_i), EC 2.6.1.16
   L-glutamine zwitterion + beta-D-fructofuranose 6-phosphate(2-) <=> 2-ammonio-2-deoxy-D-glucopyranose 6-phosphate(1-) + L-glutamate  (intracellular)
   Genes: PB2503_10424 or PB2503_03972 or MetaCyc_GI0G_1989_MONOMER

20. D-glucosamine-6-phosphate aminohydrolase (ketol isomerizing) (MNXR37125_i), EC 3.5.99.6
   H2O + 2-ammonio-2-deoxy-D-glucopyranose 6-phosphate(1-) <=> NH4(+) + beta-D-fructofuranose 6-phosphate(2-)  (intracellular)
   Genes: PB2503_03972 or PB2503_10424

21. alpha-D-Glucose 6-phosphate ketol-isomerase (MNXR35757_i), EC 5.3.1.9
   beta-D-fructofuranose 6-phosphate(2-) <=> alpha-D-glucose 6-phosphate(2-)  (intracellular)
   Genes: PB2503_03287 or MetaCyc_GI0G_566_MONOMER

22. ATP:alpha-D-glucose 6-phosphotransferase (MNXR14890_i), EC 2.7.1.1, 2.7.1.2
   H(+) + alpha-D-glucose 6-phosphate(2-) + ADP <=> ATP + alpha-D-glucose  (intracellular)
   Genes: PB2503_08999

23. Polyphosphate:D-glucose 6-phosphotransferase (MNXR14977_i), EC 2.7.1.63
   an oligophosphate + alpha-D-glucose <=> an oligophosphate + alpha-D-glucose 6-phosphate(2-)  (intracellular)
   Genes: PB2503_08999

24. UDP-6-sulfo-6-deoxyglucose sulfohydrolase (MNXR56706_i), EC 3.13.1.1
   H2O + UDP-alpha-D-6-sulfoquinovose <=> UDP-D-glucose(2-) + HSO(3)(-)  (intracellular)
   Genes: PB2503_00455 or PB2503_06652 or MetaCyc_GI0G_1238_MONOMER or MetaCyc_GI0G_2730_MONOMER

25. Phosphoenolpyruvate:UDP-N-acetyl-D-glucosamine 1-carboxyvinyl-transferase (MNXR55980_i), EC 2.5.1.7
   UDP-N-acetyl-alpha-D-glucosamine(2-) + phosphoenolpyruvate <=> UDP-N-acetyl-3-O-(1-carboxylatovinyl)-alpha-D-glucosamine + phosphate  (intracellular)
   Genes: PB2503_02012 or MetaCyc_GI0G_310_MONOMER

26. chitobiose N-acetylglucosaminohydrolase (MNXR5635_i), EC 3.2.1.52
   N,N'-diacetylchitobiose + H2O <=> 2 N-acetyl-D-glucosamine  (intracellular)
   Genes: PB2503_07122

Genes: PB2503_03287, MetaCyc_GI0G_566_MONOMER, PB2503_01217, MetaCyc_GI0G_147_MONOMER, MetaCyc_GI0G_1570_MONOMER, PB2503_08999, PB2503_01797, MetaCyc_GI0G_267_MONOMER, PB2503_09164, MetaCyc_GI0G_1735_MONOMER, PB2503_03997, PB2503_07419, MetaCyc_GI0G_1386_MONOMER, PB2503_07414, MetaCyc_GI0G_1385_MONOMER, PB2503_06207, PB2503_07192, MetaCyc_GI0G_1347_MONOMER, MetaCyc_GI0G_1454_MONOMER, PB2503_10424, PB2503_03972, MetaCyc_GI0G_1989_MONOMER, PB2503_07222, PB2503_10419, MetaCyc_GI0G_1988_MONOMER, PB2503_08339, PB2503_00455, PB2503_06652, MetaCyc_GI0G_1238_MONOMER, MetaCyc_GI0G_2730_MONOMER, PB2503_02012, MetaCyc_GI0G_310_MONOMER, PB2503_09734, MetaCyc_GI0G_1850_MONOMER, PB2503_07122, MetaCyc_GI0G_1345_MONOMER